FNEF8-bin_29_2_model_KBase_model (celawson87/reverseEcology): Exchange and demand reactions
Organism: an organism or community that the file does not name
83 reactions.

Boundary reactions, extracellular_0, both ways: H+; Nitrite; Pb; Xylose; L-alanylglycine; ala-L-Thr-L; ala-L-glu-L; Salicin; Cd2+; GLUM; D-Fructose; Glycerol-3-phosphate; H2O; Cu2+; L-Leucine; D-Mannitol; Cys-Gly; NH3; hexanesulfonate; Maltose; Gly-Met; Phosphate; Zn2+; ala-L-asp-L; Sucrose; ethanesulfonate; Dulcose; Taurine; Gly-Phe; Spermidine; N-Acetyl-D-glucosamine; Gly-Cys; Ursin; Putrescine; Gly-Gln; Allantoin; L-Arabinose; Sorbitol; Cytosine; Mg; D-Mannose; Thiamin; Thyminose; Arsenate; Isethionate; butanesulfonate; BET; K+; Gly-Tyr; Sulfate; L-Proline; fe3; Na+; Mn2+; Co2+; Hg2+; Ala-Leu; L-Cysteate; gly-asp-L; D-Glucose; Nitrate; MOPS; TRHL; D-Ribose; Sulfoacetate; gly-pro-L; H2S2O3; Gly-Leu; L-Isoleucine; O2; Choline; gly-glu-L; methanesulfonate; Ala-Gln; Uracil; Arsenite; met-L-ala-L; L-Valine; gly-asn-L; Ala-His; L-Lysine; CO2.
Boundary reactions, cytosol_0, both ways: Biomass.